A KEGG organism pathway
Organism: Methanothermococcus jasoni (Prokaryotes > Archaea > Methanobacteriota > Methanothermococcus)
Genes are placed on KEGG's reference pathway by orthology. The organism may not use every step.
Only part of this genome's gene assignments is listed here.

[Reaction sequence 1 (genes listed for only part of it)]
1) CO2 <=> Formylmethanofuran. Formylmethanofuran + 2 Oxidized ferredoxin + H2O <=> Methanofuran + 2 Reduced ferredoxin + CO2 + 2 H+ (R03015, EC 1.2.7.12). Catalysed by formylmethanofuran dehydrogenase subunit C: fwdC (Mjas_04425), Mjas_05870; formylmethanofuran dehydrogenase subunit D: fwdD (Mjas_04415); 4Fe-4S ferredoxin: Mjas_04410.
2) Formylmethanofuran <=> 5-Formyl-5,6,7,8-tetrahydromethanopterin. Formylmethanofuran + 5,6,7,8-Tetrahydromethanopterin <=> Methanofuran + 5-Formyl-5,6,7,8-tetrahydromethanopterin (R03390, EC 2.3.1.101). Catalysed by formylmethanofuran--tetrahydromethanopterin N-formyltransferase: fhcD (Mjas_08090).
3) 5-Formyl-5,6,7,8-tetrahydromethanopterin <=> 5,10-Methenyltetrahydromethanopterin. 5,10-Methenyltetrahydromethanopterin + H2O <=> 5-Formyl-5,6,7,8-tetrahydromethanopterin + H+ (R03464, EC 3.5.4.27). Catalysed by methenyltetrahydromethanopterin cyclohydrolase: mch (Mjas_06210).
4) 5,10-Methenyltetrahydromethanopterin <=> 5,10-Methylenetetrahydromethanopterin. 5,10-Methylenetetrahydromethanopterin + Coenzyme F420 + H+ <=> 5,10-Methenyltetrahydromethanopterin + Reduced coenzyme F420 (R04456, EC 1.5.98.1). Catalysed by methylenetetrahydromethanopterin dehydrogenase: Mjas_03165.
5) 5,10-Methylenetetrahydromethanopterin <=> 5-Methyl-5,6,7,8-tetrahydromethanopterin. 5,10-Methylenetetrahydromethanopterin + Reduced coenzyme F420 <=> 5-Methyl-5,6,7,8-tetrahydromethanopterin + Coenzyme F420 (R04464, EC 1.5.98.2). Catalysed by 5,10-methylenetetrahydromethanopterin reductase: mer (Mjas_06540).
6) 5-Methyl-5,6,7,8-tetrahydromethanopterin + Coenzyme M => 2-(Methylthio)ethanesulfonate. 5-Methyl-5,6,7,8-tetrahydromethanopterin + Coenzyme M + 2 Sodium cation(side 1) <=> 5,6,7,8-Tetrahydromethanopterin + 2-(Methylthio)ethanesulfonate + 2 Sodium cation(side 2) (R04347, EC 7.2.1.4). Catalysed by tetrahydromethanopterin S-methyltransferase subunit A: mtrA (Mjas_05105), mtrA (Mjas_05110); tetrahydromethanopterin S-methyltransferase subunit C: mtrC (Mjas_05095); tetrahydromethanopterin S-methyltransferase subunit D: mtrD (Mjas_05090); tetrahydromethanopterin S-methyltransferase subunit E: mtrE (Mjas_05085).
7) 2-(Methylthio)ethanesulfonate + Coenzyme B <=> Methane + Coenzyme M 7-mercaptoheptanoylthreonine-phosphate heterodisulfide. Reaction R04541.
8) Coenzyme M 7-mercaptoheptanoylthreonine-phosphate heterodisulfide <=> Coenzyme B + Coenzyme M. Coenzyme B + Coenzyme M + 2 Oxidized ferredoxin <=> Coenzyme M 7-mercaptoheptanoylthreonine-phosphate heterodisulfide + 2 Reduced ferredoxin + 2 H+ (R11931, EC 1.8.7.3). Catalysed by heterodisulfide reductase subunit A2: Mjas_04045; heterodisulfide reductase subunit C2: hdrC (Mjas_05815), hdrC (Mjas_07210). Alternatively: Coenzyme B + Coenzyme M + 2 Coenzyme F420 + 2 Reduced ferredoxin + 2 H+ <=> Coenzyme M 7-mercaptoheptanoylthreonine-phosphate heterodisulfide + 2 Reduced coenzyme F420 + 2 Oxidized ferredoxin (R11928, EC 1.8.98.4). Catalysed by heterodisulfide reductase subunit A2: Mjas_04045; heterodisulfide reductase subunit C2: hdrC. Alternatively: Coenzyme B + Coenzyme M + 2 Reduced ferredoxin + 2 H+ <=> Coenzyme M 7-mercaptoheptanoylthreonine-phosphate heterodisulfide + 2 Oxidized ferredoxin + 2 Hydrogen (R11943, EC 1.8.98.5). Catalysed by heterodisulfide reductase subunit A2: Mjas_04045; heterodisulfide reductase subunit C2: hdrC. Alternatively: Coenzyme B + Coenzyme M + 2 Reduced ferredoxin + 2 CO2 + 2 H+ <=> Coenzyme M 7-mercaptoheptanoylthreonine-phosphate heterodisulfide + 2 Oxidized ferredoxin + 2 Formate (R11944, EC 1.8.98.6). Catalysed by heterodisulfide reductase subunit A2: Mjas_04045; heterodisulfide reductase subunit C2: hdrC; formate dehydrogenase (coenzyme F420) alpha subunit: fdhF (Mjas_08270).

[Reaction sequence 2 (genes listed for only part of it)]
1) Glycine + NAD+ <=> ADP-5-ethyl-4-methylthiazole-2-carboxylate. Reaction R12026.
2) ADP-5-ethyl-4-methylthiazole-2-carboxylate <=> 2-(2-Carboxy-4-methylthiazol-5-yl)ethyl phosphate. Reaction R10711.
3) New starting compound: Aminoimidazole ribotide <=> 4-Amino-2-methyl-5-(phosphooxymethyl)pyrimidine. Reaction R03472.
4) 4-Amino-2-methyl-5-(phosphooxymethyl)pyrimidine <=> 4-Amino-5-hydroxymethyl-2-methylpyrimidine diphosphate. ATP + 4-Amino-2-methyl-5-(phosphooxymethyl)pyrimidine <=> ADP + 4-Amino-5-hydroxymethyl-2-methylpyrimidine diphosphate (R04509, EC 2.7.4.7). Catalysed by hydroxymethylpyrimidine kinase / phosphomethylpyrimidine kinase / thiamine-phosphate diphosphorylase: Mjas_01565.
5) 4-Amino-5-hydroxymethyl-2-methylpyrimidine diphosphate + 2-(2-Carboxy-4-methylthiazol-5-yl)ethyl phosphate <=> Thiamin monophosphate. 4-Amino-5-hydroxymethyl-2-methylpyrimidine diphosphate + 2-(2-Carboxy-4-methylthiazol-5-yl)ethyl phosphate <=> Thiamin monophosphate + Diphosphate + CO2 (R10712, EC 2.5.1.3). Catalysed by hydroxymethylpyrimidine kinase / phosphomethylpyrimidine kinase / thiamine-phosphate diphosphorylase: Mjas_01565.
6) Thiamin monophosphate <=> Thiamin diphosphate. ATP + Thiamin monophosphate <=> ADP + Thiamin diphosphate (R00617, EC 2.7.4.16). Catalysed by thiamine-monophosphate kinase: thiL (Mjas_07620).

[Reaction sequence 3 (genes listed for only part of it)]
1) IMP <=> N6-(1,2-Dicarboxyethyl)-AMP. GTP + IMP + L-Aspartate <=> GDP + Orthophosphate + N6-(1,2-Dicarboxyethyl)-AMP (R01135, EC 6.3.4.4). Catalysed by adenylosuccinate synthase: Mjas_01825.
2) N6-(1,2-Dicarboxyethyl)-AMP <=> AMP. N6-(1,2-Dicarboxyethyl)-AMP <=> Fumarate + AMP (R01083, EC 4.3.2.2). Catalysed by adenylosuccinate lyase: purB (Mjas_06370).
3) AMP => ADP. Reaction R00127 or R00333.
4) ADP <=> ATP. Reaction R00331.

[Reaction sequence 4 (genes listed for only part of it)]
1) 5-(2-Hydroxyethyl)-4-methylthiazole <=> 4-Methyl-5-(2-phosphooxyethyl)thiazole. Reaction R04448.
2) New starting compound: 4-Amino-5-hydroxymethyl-2-methylpyrimidine <=> 4-Amino-2-methyl-5-(phosphooxymethyl)pyrimidine. ATP + 4-Amino-5-hydroxymethyl-2-methylpyrimidine <=> ADP + 4-Amino-2-methyl-5-(phosphooxymethyl)pyrimidine (R03471, EC 2.7.1.49). Catalysed by hydroxymethylpyrimidine kinase / phosphomethylpyrimidine kinase / thiamine-phosphate diphosphorylase: Mjas_01565.
3) 4-Amino-2-methyl-5-(phosphooxymethyl)pyrimidine <=> 4-Amino-5-hydroxymethyl-2-methylpyrimidine diphosphate. Reaction R04509 (Mjas_01565), as in step 4 of reaction sequence 2.
4) 4-Amino-5-hydroxymethyl-2-methylpyrimidine diphosphate + 4-Methyl-5-(2-phosphooxyethyl)thiazole <=> Thiamin monophosphate. 4-Amino-5-hydroxymethyl-2-methylpyrimidine diphosphate + 4-Methyl-5-(2-phosphooxyethyl)thiazole <=> Diphosphate + Thiamin monophosphate (R03223, EC 2.5.1.3). Catalysed by hydroxymethylpyrimidine kinase / phosphomethylpyrimidine kinase / thiamine-phosphate diphosphorylase: Mjas_01565.

[Reaction sequence 5 (genes listed for only part of it)]
1) L-Arginine <=> Agmatine. L-Arginine <=> Agmatine + CO2 (R00566, EC 4.1.1.19). Catalysed by arginine decarboxylase: Mjas_05570.
2) Agmatine <=> Putrescine. Reaction R01157.
3) New starting compound: S-Adenosyl-L-methionine <=> S-Adenosylmethioninamine. S-Adenosyl-L-methionine + H+ <=> S-Adenosylmethioninamine + CO2 (R00178, EC 4.1.1.50). Catalysed by S-adenosylmethionine decarboxylase: speD (Mjas_05565).
4) S-Adenosylmethioninamine + Putrescine <=> Spermidine. Reaction R01920.

[Further reactions]
Acetyl-CoA <=> Pyruvate. 2 Reduced ferredoxin + Acetyl-CoA + CO2 + 2 H+ <=> 2 Oxidized ferredoxin + Pyruvate + CoA (R01196, EC 1.2.7.11). Catalysed by 2-oxoglutarate/2-oxoacid ferredoxin oxidoreductase subunit beta: Mjas_08200.
Succinate <=> Succinyl-CoA. ATP + Succinate + CoA <=> ADP + Orthophosphate + Succinyl-CoA (R00405, EC 6.2.1.5). Catalysed by succinyl-CoA synthetase alpha subunit: sucD (Mjas_01205); succinyl-CoA synthetase beta subunit: sucC (Mjas_06195).
Succinyl-CoA <=> 2-Oxoglutarate. 2 Reduced ferredoxin + Succinyl-CoA + CO2 + 2 H+ <=> 2 Oxidized ferredoxin + 2-Oxoglutarate + CoA (R01197, EC 1.2.7.11, 1.2.7.3). Catalysed by 2-oxoglutarate/2-oxoacid ferredoxin oxidoreductase subunit beta: Mjas_08200.
D-Glyceraldehyde 3-phosphate <=> Glycerone phosphate (R01015, EC 5.3.1.1). Catalysed by triosephosphate isomerase (TIM): tpiA (Mjas_00395).
D-Glyceraldehyde 3-phosphate + Glycerone phosphate <=> D-Fructose 1,6-bisphosphate. D-Fructose 1,6-bisphosphate <=> Glycerone phosphate + D-Glyceraldehyde 3-phosphate (R01068, EC 4.1.2.13). Catalysed by fructose-bisphosphate aldolase / 2-amino-3,7-dideoxy-D-threo-hept-6-ulosonate synthase: Mjas_00390.
L-Methionine <=> S-Adenosyl-L-methionine. Orthophosphate + Diphosphate + S-Adenosyl-L-methionine <=> ATP + L-Methionine + H2O (R00177, EC 2.5.1.6). Catalysed by S-adenosylmethionine synthetase: Mjas_01560.
S-Methyl-5-thio-D-ribose 1-phosphate <=> S-Methyl-5-thio-D-ribulose 1-phosphate (R04420, EC 5.3.1.23). Catalysed by methylthioribose-1-phosphate isomerase: mtnA (Mjas_01790).
Sirohydrochlorin <=> Cobalt-sirohydrochlorin. Sirohydrochlorin + Cobalt ion <=> Cobalt-sirohydrochlorin + 2 H+ (R05807, EC 4.99.1.3). Catalysed by sirohydrochlorin cobalto/nickelchelatase: cfbA (Mjas_03095).
Cobalt-sirohydrochlorin <=> Cobalt-factor III. Cobalt-sirohydrochlorin + S-Adenosyl-L-methionine <=> Cobalt-factor III + S-Adenosyl-L-homocysteine (R05808, EC 2.1.1.151). Catalysed by precorrin-2/cobalt-factor-2 C20-methyltransferase: cobI (Mjas_01060).
Cobalt-precorrin 5B <=> Cobalt-precorrin 6. Cobalt-precorrin 5B + S-Adenosyl-L-methionine <=> Cobalt-precorrin 6 + S-Adenosyl-L-homocysteine (R07773, EC 2.1.1.195). Catalysed by cobalt-precorrin-5B (C1)-methyltransferase: cbiD (Mjas_07320).
5'-Phosphoribosyl-N-formylglycinamide <=> 2-(Formamido)-N1-(5'-phosphoribosyl)acetamidine. ATP + 5'-Phosphoribosyl-N-formylglycinamide + L-Glutamine + H2O <=> ADP + Orthophosphate + 2-(Formamido)-N1-(5'-phosphoribosyl)acetamidine + L-Glutamate (R04463, EC 6.3.5.3). Catalysed by phosphoribosylformylglycinamidine synthase subunit PurQ / glutaminase: purQ (Mjas_00905); phosphoribosylformylglycinamidine synthase subunit PurL: purL (Mjas_00415).
2-(Formamido)-N1-(5'-phosphoribosyl)acetamidine <=> Aminoimidazole ribotide. ATP + 2-(Formamido)-N1-(5'-phosphoribosyl)acetamidine <=> ADP + Orthophosphate + Aminoimidazole ribotide (R04208, EC 6.3.3.1). Catalysed by phosphoribosylformylglycinamidine cyclo-ligase: purM (Mjas_01225).
1-(5'-Phosphoribosyl)-5-amino-4-(N-succinocarboxamide)-imidazole <=> 1-(5'-Phosphoribosyl)-5-amino-4-imidazolecarboxamide. 1-(5'-Phosphoribosyl)-5-amino-4-(N-succinocarboxamide)-imidazole <=> Fumarate + 1-(5'-Phosphoribosyl)-5-amino-4-imidazolecarboxamide (R04559, EC 4.3.2.2). Catalysed by adenylosuccinate lyase: purB.
(R)-Mevalonate <=> (R)-5-Phosphomevalonate. ATP + (R)-Mevalonate <=> ADP + (R)-5-Phosphomevalonate (R02245, EC 2.7.1.36). Catalysed by mevalonate kinase: mvk (Mjas_02010).
Pyruvate <=> (S)-2-Acetolactate. (S)-2-Acetolactate + CO2 <=> 2 Pyruvate (R00226, EC 2.2.1.6). Catalysed by acetolactate synthase I/III small subunit: ilvN (Mjas_01620).
2-Oxobutanoate <=> (S)-2-Aceto-2-hydroxybutanoate. Pyruvate + 2-Oxobutanoate <=> (S)-2-Aceto-2-hydroxybutanoate + CO2 (R08648, EC 2.2.1.6). Catalysed by acetolactate synthase I/III small subunit: ilvN.
3-Phospho-D-glycerate <=> 2-Phospho-D-glycerate. 2-Phospho-D-glycerate <=> 3-Phospho-D-glycerate (R01518, EC 5.4.2.12). Catalysed by 2,3-bisphosphoglycerate-independent phosphoglycerate mutase: Mjas_01015, apgM (Mjas_05725).
Phosphoenolpyruvate <=> Pyruvate. ATP + Pyruvate <=> ADP + Phosphoenolpyruvate (R00200, EC 2.7.1.40). Catalysed by pyruvate kinase: pyk (Mjas_06855).
Precorrin 2 <=> Precorrin 3A. S-Adenosyl-L-methionine + Precorrin 2 <=> S-Adenosyl-L-homocysteine + Precorrin 3A + H+ (R03948, EC 2.1.1.130). Catalysed by precorrin-2/cobalt-factor-2 C20-methyltransferase: cobI.
3-(Imidazol-4-yl)-2-oxopropyl phosphate <=> L-Histidinol phosphate. L-Histidinol phosphate + 2-Oxoglutarate <=> 3-(Imidazol-4-yl)-2-oxopropyl phosphate + L-Glutamate (R03243, EC 2.6.1.9). Catalysed by histidinol-phosphate aminotransferase: hisC (Mjas_01075).
L-Glutamate <=> L-Glutamyl-tRNA(Glu). tRNA(Glu) + L-Glutamate + ATP <=> L-Glutamyl-tRNA(Glu) + Diphosphate + AMP (R05578, EC 6.1.1.17). Catalysed by glutamyl-tRNA synthetase: Mjas_05355.
L-Glutamyl-tRNA(Glu) <=> (S)-4-Amino-5-oxopentanoate. L-Glutamyl-tRNA(Glu) + NADPH + H+ <=> (S)-4-Amino-5-oxopentanoate + tRNA(Glu) + NADP+ (R04109, EC 1.2.1.70). Catalysed by glutamyl-tRNA reductase: hemA (Mjas_04970).
Glycine <=> Ammonia. Glycine + Tetrahydrofolate + NAD+ <=> 5,10-Methylenetetrahydrofolate + Ammonia + CO2 + NADH + H+ (R01221, EC 1.4.1.27). Catalysed by dihydrolipoyl dehydrogenase: Mjas_04930.
5-Amino-6-(1-D-ribitylamino)uracil + L-3,4-Dihydroxybutan-2-one 4-phosphate <=> 6,7-Dimethyl-8-(D-ribityl)lumazine. 5-Amino-6-(1-D-ribitylamino)uracil + L-3,4-Dihydroxybutan-2-one 4-phosphate <=> 6,7-Dimethyl-8-(D-ribityl)lumazine + 2 H2O + Orthophosphate (R04457, EC 2.5.1.78). Catalysed by 6,7-dimethyl-8-ribityllumazine synthase: ribH (Mjas_06495).
6,7-Dimethyl-8-(D-ribityl)lumazine <=> Riboflavin. 2 6,7-Dimethyl-8-(D-ribityl)lumazine <=> Riboflavin + 5-Amino-6-(1-D-ribitylamino)uracil (R00066, EC 2.5.1.9). Catalysed by riboflavin synthase: ribC (Mjas_02250).
4-Phospho-L-aspartate <=> L-Aspartate 4-semialdehyde. L-Aspartate 4-semialdehyde + Orthophosphate + NADP+ <=> 4-Phospho-L-aspartate + NADPH + H+ (R02291, EC 1.2.1.11). Catalysed by aspartate-semialdehyde dehydrogenase: asd (Mjas_03155).
(2S,4S)-4-Hydroxy-2,3,4,5-tetrahydrodipicolinate <=> 2,3,4,5-Tetrahydrodipicolinate. 2,3,4,5-Tetrahydrodipicolinate + NAD+ + H2O <=> (2S,4S)-4-Hydroxy-2,3,4,5-tetrahydrodipicolinate + NADH + H+ (R04198, EC 1.17.1.8). Catalysed by 4-hydroxy-tetrahydrodipicolinate reductase: dapB (Mjas_00005).
(2S,4S)-4-Hydroxy-2,3,4,5-tetrahydrodipicolinate <=> 2,3,4,5-Tetrahydrodipicolinate. 2,3,4,5-Tetrahydrodipicolinate + NADP+ + H2O <=> (2S,4S)-4-Hydroxy-2,3,4,5-tetrahydrodipicolinate + NADPH + H+ (R04199, EC 1.17.1.8). Catalysed by 4-hydroxy-tetrahydrodipicolinate reductase: dapB.
LL-2,6-Diaminoheptanedioate <=> meso-2,6-Diaminoheptanedioate (R02735, EC 5.1.1.7). Catalysed by diaminopimelate epimerase: dapF (Mjas_06170).
Enzyme N6-(dihydrolipoyl)lysine <=> Enzyme N6-(lipoyl)lysine. Enzyme N6-(dihydrolipoyl)lysine + NAD+ <=> Enzyme N6-(lipoyl)lysine + NADH + H+ (R07618, EC 1.8.1.4). Catalysed by dihydrolipoyl dehydrogenase: Mjas_04930.
N-Acetyl-L-glutamate <=> N-Acetyl-L-glutamate 5-phosphate. ATP + N-Acetyl-L-glutamate <=> ADP + N-Acetyl-L-glutamate 5-phosphate (R02649, EC 2.7.2.8). Catalysed by acetylglutamate kinase: argB (Mjas_08005).
N-Acetyl-L-glutamate 5-phosphate <=> N-Acetyl-L-glutamate 5-semialdehyde. N-Acetyl-L-glutamate 5-semialdehyde + Orthophosphate + NADP+ <=> N-Acetyl-L-glutamate 5-phosphate + NADPH + H+ (R03443, EC 1.2.1.38). Catalysed by N-acetyl-gamma-glutamyl-phosphate reductase: argC (Mjas_02660).
L-Citrulline + L-Aspartate <=> N-(L-Arginino)succinate. ATP + L-Citrulline + L-Aspartate <=> AMP + Diphosphate + N-(L-Arginino)succinate (R01954, EC 6.3.4.5). Catalysed by argininosuccinate synthase: Mjas_04490.
(R)-4-Phosphopantoate <=> D-4'-Phosphopantothenate. ATP + (R)-4-Phosphopantoate + beta-Alanine <=> AMP + Diphosphate + D-4'-Phosphopantothenate (R09379, EC 6.3.2.36). Catalysed by 4-phosphopantoate---beta-alanine ligase: Mjas_00420.
Pantetheine 4'-phosphate <=> Dephospho-CoA. ATP + Pantetheine 4'-phosphate <=> Diphosphate + Dephospho-CoA (R03035, EC 2.7.7.3). Catalysed by pantetheine-phosphate adenylyltransferase: Mjas_02795.
Dephospho-CoA <=> CoA. GTP + Dephospho-CoA <=> GDP + CoA (R12608, EC 2.7.1.237). Catalysed by GTP-dependent dephospho-CoA kinase: Mjas_01730.
7-Carboxy-7-carbaguanine <=> 7-Cyano-7-carbaguanine. 2 ATP + Ammonia + 7-Carboxy-7-carbaguanine <=> 2 AMP + 2 Diphosphate + 7-Cyano-7-carbaguanine (R09978, EC 6.3.4.20). Catalysed by 7-cyano-7-deazaguanine synthase: queC (Mjas_07795).
Acetate <=> Acetyl-CoA. ATP + Acetate + CoA <=> AMP + Diphosphate + Acetyl-CoA (R00235, EC 6.2.1.1). Catalysed by acetyl-CoA synthetase: acs (Mjas_00115).
Acetyl-CoA <=> 5-Methyl-5,6,7,8-tetrahydromethanopterin. Acetyl-CoA + 5,6,7,8-Tetrahydromethanopterin <=> CoA + 5-Methyl-5,6,7,8-tetrahydromethanopterin + CO (R09096). Catalysed by acetyl-CoA decarbonylase/synthase, CODH/ACS complex subunit delta: cdhD (Mjas_06135).
Tetrahydrofolate + Acetyl-CoA <=> CO + 5-Methyltetrahydrofolate. Tetrahydrofolate + Acetyl-CoA <=> 5-Methyltetrahydrofolate + CoA + CO (R10243, EC 2.1.1.258, 2.3.1.169). Catalysed by acetyl-CoA decarbonylase/synthase, CODH/ACS complex subunit delta: cdhD.
(S)-Dihydroorotate <=> Orotate. (S)-Dihydroorotate + NAD+ <=> Orotate + H+ + NADH (R01869, EC 1.3.1.14). Catalysed by dihydroorotate dehydrogenase electron transfer subunit: Mjas_03140; dihydroorotate dehydrogenase (NAD+) catalytic subunit: Mjas_05930.
Orotate + 5-Phospho-alpha-D-ribose 1-diphosphate <=> Orotidine 5'-phosphate. Orotidine 5'-phosphate + Diphosphate <=> Orotate + 5-Phospho-alpha-D-ribose 1-diphosphate (R01870, EC 2.4.2.10). Catalysed by orotate phosphoribosyltransferase: pyrE (Mjas_04780).
(2S)-Lactyl-2-diphospho-5'-guanosine + 7,8-Didemethyl-8-hydroxy-5-deazariboflavin <=> Coenzyme F420-0. 7,8-Didemethyl-8-hydroxy-5-deazariboflavin + (2S)-Lactyl-2-diphospho-5'-guanosine <=> Coenzyme F420-0 + GMP (R09398, EC 2.7.8.28). Catalysed by LPPG:FO 2-phospho-L-lactate transferase: cofD (Mjas_01290).
dTMP <=> dTDP. ATP + dTMP <=> ADP + dTDP (R02094, EC 2.7.4.9). Catalysed by dTMP kinase: tmk (Mjas_00650).
L-Tyrosine <=> Tyramine. L-Tyrosine <=> Tyramine + CO2 (R00736, EC 4.1.1.25). Catalysed by tyrosine decarboxylase / aspartate 1-decarboxylase: mfnA (Mjas_02405).
[5-(Aminomethyl)furan-3-yl]methyl diphosphate + gamma-Glutamyltyramine <=> (4-{4-[2-(gamma-L-Glutamylamino)ethyl]phenoxymethyl}furan-2-yl)methanamine. [5-(Aminomethyl)furan-3-yl]methyl diphosphate + gamma-Glutamyltyramine <=> (4-{4-[2-(gamma-L-Glutamylamino)ethyl]phenoxymethyl}furan-2-yl)methanamine + Diphosphate (R11040, EC 2.5.1.131). Catalysed by (4-(4-[2-(gamma-L-glutamylamino)ethyl]phenoxymethyl)furan-2-yl)methanamine synthase: mfnF (Mjas_04485).
Ammonia <=> L-Glutamine. ATP + L-Glutamate + Ammonia <=> ADP + Orthophosphate + L-Glutamine (R00253, EC 6.3.1.2). Catalysed by glutamine synthetase: glnA (Mjas_06745).
Phosphoenolpyruvate <=> (2R)-O-Phospho-3-sulfolactate. (2R)-O-Phospho-3-sulfolactate <=> Sulfite + Phosphoenolpyruvate (R07476, EC 4.4.1.19). Catalysed by phosphosulfolactate synthase: comA (Mjas_06720).
3-Sulfopyruvate <=> Sulfoacetaldehyde. 3-Sulfopyruvate <=> Sulfoacetaldehyde + CO2 (R05774, EC 4.1.1.79). Catalysed by sulfopyruvate decarboxylase subunit alpha: comD (Mjas_03665).
Sedoheptulose 7-phosphate <=> D-glycero-beta-D-manno-Heptose 7-phosphate (R05645, EC 5.3.1.28). Catalysed by D-sedoheptulose 7-phosphate isomerase: gmhA (Mjas_07170).
L-Tyrosine <=> 3-(4-Hydroxyphenyl)pyruvate. L-Tyrosine + 2-Oxoglutarate <=> 3-(4-Hydroxyphenyl)pyruvate + L-Glutamate (R00734, EC 2.6.1.9). Catalysed by histidinol-phosphate aminotransferase: hisC.
L-Aspartate <=> beta-Alanine. L-Aspartate <=> beta-Alanine + CO2 (R00489, EC 4.1.1.11). Catalysed by tyrosine decarboxylase / aspartate 1-decarboxylase: mfnA.
Xanthosine 5'-phosphate <=> GMP. ATP + Xanthosine 5'-phosphate + Ammonia <=> AMP + Diphosphate + GMP (R01230, EC 6.3.5.2). Catalysed by GMP synthase (glutamine-hydrolysing): guaA (Mjas_00960), Mjas_05225.
Xanthosine 5'-phosphate <=> GMP. ATP + Xanthosine 5'-phosphate + L-Glutamine + H2O <=> AMP + Diphosphate + GMP + L-Glutamate (R01231, EC 6.3.5.2). Catalysed by GMP synthase (glutamine-hydrolysing): guaA, Mjas_05225.
UTP <=> CTP. ATP + UTP + Ammonia <=> ADP + Orthophosphate + CTP (R00571, EC 6.3.4.2). Catalysed by CTP synthase: pyrG (Mjas_00965).
UTP <=> CTP. ATP + UTP + L-Glutamine + H2O <=> ADP + Orthophosphate + CTP + L-Glutamate (R00573, EC 6.3.4.2). Catalysed by CTP synthase: pyrG.
1D-myo-Inositol 3-phosphate <=> myo-Inositol. 1D-myo-Inositol 3-phosphate + H2O <=> myo-Inositol + Orthophosphate (R01187, EC 3.1.3.25). Catalysed by myo-inositol-1(or 4)-monophosphatase: Mjas_06345.
D-Ribulose 5-phosphate + Formaldehyde <=> D-arabino-Hex-3-ulose 6-phosphate (R05338, EC 4.1.2.43). Catalysed by 3-hexulose-6-phosphate synthase: Mjas_02835.
(R)-2-Methylmalate <=> 2-Methylmaleate. (R)-2-Methylmalate <=> 2-Methylmaleate + H2O (R03896, EC 4.2.1.35). Catalysed by 3-isopropylmalate/(R)-2-methylmalate dehydratase small subunit: Mjas_00665.
2-Methylmaleate <=> D-erythro-3-Methylmalate. 2-Methylmaleate + H2O <=> D-erythro-3-Methylmalate (R03898, EC 4.2.1.35). Catalysed by 3-isopropylmalate/(R)-2-methylmalate dehydratase small subunit: Mjas_00665.
Dihydrolipoylprotein <=> Lipoylprotein. Dihydrolipoylprotein + NAD+ <=> Lipoylprotein + NADH + H+ (R03815, EC 1.8.1.4). Catalysed by dihydrolipoyl dehydrogenase: Mjas_04930.
UDP-alpha-D-galactose <=> UDP-glucose. UDP-glucose <=> UDP-alpha-D-galactose (R00291, EC 5.1.3.2). Catalysed by UDP-glucose 4-epimerase: Mjas_07075.
Sirohydrochlorin <=> Nickel-sirohydrochlorin. Sirohydrochlorin + Nickel(2+) <=> Nickel-sirohydrochlorin + 2 H+ (R11626, EC 4.99.1.11). Catalysed by sirohydrochlorin cobalto/nickelchelatase: cfbA.
Sedoheptulose 7-phosphate <=> D-glycero-alpha-D-manno-Heptose 7-phosphate (R09769, EC 5.3.1.28). Catalysed by D-sedoheptulose 7-phosphate isomerase: gmhA.
O-Phospho-L-serine <=> L-Serine. O-Phospho-L-serine + H2O <=> L-Serine + Orthophosphate (R00582, EC 3.1.3.3). Catalysed by phosphoserine phosphatase: serB (Mjas_00500).
Phenylpyruvate <=> L-Phenylalanine. L-Phenylalanine + 2-Oxoglutarate <=> Phenylpyruvate + L-Glutamate (R00694, EC 2.6.1.9). Catalysed by histidinol-phosphate aminotransferase: hisC.
alpha-Isopropylmalate <=> 2-Isopropylmaleate + H2O (R03968, EC 4.2.1.33). Catalysed by 3-isopropylmalate/(R)-2-methylmalate dehydratase small subunit: Mjas_00665.
(2R,3S)-3-Isopropylmalate <=> 2-Isopropylmaleate + H2O (R04001, EC 4.2.1.33). Catalysed by 3-isopropylmalate/(R)-2-methylmalate dehydratase small subunit: Mjas_00665.
CO <=> Acetyl-CoA. Acetyl-CoA + Tetrahydrosarcinapterin <=> CoA + 5-Methyl-H4SPT + CO (R10219). Catalysed by acetyl-CoA decarbonylase/synthase, CODH/ACS complex subunit delta: cdhD.
UDP-glucuronate <=> UDP-D-galacturonate (R01385, EC 5.1.3.6). Catalysed by UDP-glucuronate 4-epimerase: Mjas_07085.
D-Ribose 5-phosphate + D-Glyceraldehyde 3-phosphate + L-Glutamine <=> Pyridoxal phosphate. D-Ribose 5-phosphate + D-Glyceraldehyde 3-phosphate + L-Glutamine <=> Pyridoxal phosphate + L-Glutamate + 3 H2O + Orthophosphate (R10089, EC 4.3.3.6). Catalysed by pyridoxal 5'-phosphate synthase pdxS subunit: pdxS (Mjas_02725).
2-Oxoadipate <=> Glutaryl-CoA. 2-Oxoadipate + CoA + NAD+ <=> Glutaryl-CoA + CO2 + NADH + H+ (R01933, EC 1.2.1.-). Catalysed by dihydrolipoyl dehydrogenase: Mjas_04930.
L-Glutamate <=> L-Glutamine. L-Glutamine + H2O <=> L-Glutamate + Ammonia (R00256, EC 3.5.1.2). Catalysed by phosphoribosylformylglycinamidine synthase subunit PurQ / glutaminase: purQ.
Acetate <=> Acetyl-CoA. ATP + Acetate + CoA <=> ADP + Acetyl-CoA + Orthophosphate (R00229, EC 6.2.1.13). Catalysed by acetate---CoA ligase (ADP-forming): acs (Mjas_01035).
Acetate <=> Acetyl adenylate. ATP + Acetate <=> Diphosphate + Acetyl adenylate (R00316, EC 6.2.1.1). Catalysed by acetyl-CoA synthetase: acs.
Acetyl adenylate <=> Acetyl-CoA. Acetyl adenylate + CoA <=> AMP + Acetyl-CoA (R00236, EC 6.2.1.1). Catalysed by acetyl-CoA synthetase: acs.
Pyruvate <=> Acetyl-CoA. Pyruvate + CoA + NAD+ <=> Acetyl-CoA + CO2 + NADH + H+ (R00209, EC 1.2.1.104). Catalysed by dihydrolipoyl dehydrogenase: Mjas_04930.
Phosphoenolpyruvate <=> Pyruvate. Nucleoside triphosphate + Pyruvate <=> NDP + Phosphoenolpyruvate (R02320, EC 2.7.1.40). Catalysed by pyruvate kinase: pyk.
Enolpyruvoyl-2-diphospho-5'-guanosine <=> Dehydro coenzyme F420-0. Enolpyruvoyl-2-diphospho-5'-guanosine + 7,8-Didemethyl-8-hydroxy-5-deazariboflavin <=> GMP + Dehydro coenzyme F420-0 (R12648, EC 2.7.8.28). Catalysed by LPPG:FO 2-phospho-L-lactate transferase: cofD.
2-Oxoglutarate <=> Succinyl-CoA. 2-Oxoglutarate + CoA + NAD+ <=> Succinyl-CoA + CO2 + NADH + H+ (R08549, EC 1.2.1.105). Catalysed by dihydrolipoyl dehydrogenase: Mjas_04930.
D-Glutamate <=> D-Glutamine. D-Glutamine + H2O <=> D-Glutamate + Ammonia (R01579, EC 3.5.1.2). Catalysed by phosphoribosylformylglycinamidine synthase subunit PurQ / glutaminase: purQ.
Itaconate <=> Itaconyl-CoA. ATP + Itaconate + CoA <=> ADP + Orthophosphate + Itaconyl-CoA (R02404, EC 6.2.1.5). Catalysed by succinyl-CoA synthetase alpha subunit: sucD; succinyl-CoA synthetase beta subunit: sucC.
6-Deoxy-5-ketofructose 1-phosphate <=> 2-Amino-3,7-dideoxy-D-threo-hept-6-ulosonic acid. L-Aspartate 4-semialdehyde + 6-Deoxy-5-ketofructose 1-phosphate <=> 2-Amino-3,7-dideoxy-D-threo-hept-6-ulosonic acid + Hydroxypyruvaldehyde phosphate (R08568, EC 2.2.1.10). Catalysed by fructose-bisphosphate aldolase / 2-amino-3,7-dideoxy-D-threo-hept-6-ulosonate synthase: Mjas_00390.
2-Amino-3,7-dideoxy-D-threo-hept-6-ulosonic acid <=> 3-Dehydroquinate. 2-Amino-3,7-dideoxy-D-threo-hept-6-ulosonic acid + H2O + NAD+ <=> 3-Dehydroquinate + Ammonia + NADH + H+ (R08569, EC 1.4.1.24). Catalysed by 3-dehydroquinate synthase II: Mjas_03525.
GDP <=> GTP. GTP + Pyruvate <=> GDP + Phosphoenolpyruvate (R00430, EC 2.7.1.40). Catalysed by pyruvate kinase: pyk.
AMP <=> Adenine. AMP + Diphosphate <=> Adenine + 5-Phospho-alpha-D-ribose 1-diphosphate (R00190, EC 2.4.2.7). Catalysed by adenine phosphoribosyltransferase: hpt (Mjas_07455).
dATP <=> dADP. dATP + Pyruvate <=> dADP + Phosphoenolpyruvate (R01138, EC 2.7.1.40). Catalysed by pyruvate kinase: pyk.
1-(5'-Phosphoribosyl)-5-amino-4-imidazolecarboxamide <=> 5-Amino-4-imidazolecarboxyamide. 1-(5'-Phosphoribosyl)-5-amino-4-imidazolecarboxamide + Diphosphate <=> 5-Amino-4-imidazolecarboxyamide + 5-Phospho-alpha-D-ribose 1-diphosphate (R04378, EC 2.4.2.7). Catalysed by adenine phosphoribosyltransferase: hpt.
D-Fructose 1-phosphate <=> Glycerone phosphate. D-Fructose 1-phosphate <=> Glycerone phosphate + D-Glyceraldehyde (R02568, EC 4.1.2.13). Catalysed by fructose-bisphosphate aldolase / 2-amino-3,7-dideoxy-D-threo-hept-6-ulosonate synthase: Mjas_00390.
dUDP <=> dUMP. ATP + dUMP <=> ADP + dUDP (R02098, EC 2.7.4.9). Catalysed by dTMP kinase: tmk.
Inositol 1-phosphate <=> myo-Inositol. Inositol 1-phosphate + H2O <=> myo-Inositol + Orthophosphate (R01185, EC 3.1.3.25). Catalysed by myo-inositol-1(or 4)-monophosphatase: Mjas_06345.
dGDP <=> dGTP. dGTP + Pyruvate <=> dGDP + Phosphoenolpyruvate (R01858, EC 2.7.1.40). Catalysed by pyruvate kinase: pyk.
Formylmethanofuran <=> Formate. Formylmethanofuran + H2O <=> Formate + Methanofuran (R08060, EC 1.2.7.12). Catalysed by formylmethanofuran dehydrogenase subunit C: fwdC, Mjas_05870; formylmethanofuran dehydrogenase subunit D: fwdD; 4Fe-4S ferredoxin: Mjas_04410.
Formate <=> CO2. Formate + Coenzyme F420 <=> CO2 + Reduced coenzyme F420 (R10797, EC 1.17.98.3). Catalysed by formate dehydrogenase (coenzyme F420) alpha subunit: fdhF.
Links Coenzyme M + 5-Methyl-H4SPT and 2-(Methylthio)ethanesulfonate + Tetrahydrosarcinapterin. 5-Methyl-H4SPT + Coenzyme M + 2 Sodium cation(side 1) <=> Tetrahydrosarcinapterin + 2-(Methylthio)ethanesulfonate + 2 Sodium cation(side 2) (R12291, EC 7.2.1.4). Catalysed by tetrahydromethanopterin S-methyltransferase subunit A: mtrA; tetrahydromethanopterin S-methyltransferase subunit C: mtrC; tetrahydromethanopterin S-methyltransferase subunit D: mtrD; tetrahydromethanopterin S-methyltransferase subunit E: mtrE.
Coenzyme F420 <=> Coenzyme F420-3. ATP + Coenzyme F420 + L-Glutamate <=> ADP + Coenzyme F420-3 + Orthophosphate (R09401, EC 6.3.2.32). Catalysed by gamma-F420-2:alpha-L-glutamate ligase: cofF (Mjas_03110).
Starch <=> Dextrin. Starch <=> Dextrin + Maltose (R02112, EC 3.2.1.1). Catalysed by alpha-amylase: Mjas_08475.
Maltodextrin <=> Maltose. Maltodextrin + H2O <=> Maltose (R11262, EC 3.2.1.1). Catalysed by alpha-amylase: Mjas_08475.
Propanoate <=> Propanoyl-CoA. ATP + Propanoate + CoA <=> ADP + Orthophosphate + Propanoyl-CoA (R00920, EC 6.2.1.13). Catalysed by acetate---CoA ligase (ADP-forming): acs.
Propanoate <=> Propanoyl-CoA. ATP + Propanoate + CoA <=> AMP + Diphosphate + Propanoyl-CoA (R00925, EC 6.2.1.1). Catalysed by acetyl-CoA synthetase: acs.
myo-Inositol 4-phosphate <=> myo-Inositol. myo-Inositol 4-phosphate + H2O <=> myo-Inositol + Orthophosphate (R01186, EC 3.1.3.25). Catalysed by myo-inositol-1(or 4)-monophosphatase: Mjas_06345.
(S)-Lactaldehyde <=> (S)-Lactate. (S)-Lactaldehyde + NAD+ + H2O <=> (S)-Lactate + NADH + H+ (R01446, EC 1.2.1.22). Catalysed by lactaldehyde dehydrogenase: Mjas_04705.
Selenophosphoric acid <=> L-Selenocysteinyl-tRNA(Sec). O-Phosphoseryl-tRNA(Sec) + Selenophosphoric acid + H2O <=> L-Selenocysteinyl-tRNA(Sec) + 2 Orthophosphate (R08224, EC 2.9.1.2). Catalysed by O-phospho-L-seryl-tRNASec:L-selenocysteinyl-tRNA synthase: spcS (Mjas_00295).
Glutaminyl-tRNA <=> L-Glutamyl-tRNA(Gln). Glutaminyl-tRNA + L-Glutamate + Orthophosphate + ADP <=> L-Glutamyl-tRNA(Gln) + L-Glutamine + ATP + H2O (R03905, EC 6.3.5.7). Catalysed by aspartyl-tRNA(Asn)/glutamyl-tRNA(Gln) amidotransferase subunit B: gatB (Mjas_00885); glutamyl-tRNA(Gln) amidotransferase subunit E: gatE (Mjas_03290).

[Other genes on the map]
Mjas_08580: V/A-type H+/Na+-transporting ATPase subunit A [K02117; EC 7.1.2.2, 7.2.2.1]
Mjas_08590: V/A-type H+/Na+-transporting ATPase subunit D [K02120]

This pathway is Metabolic pathways - Methanothermococcus jasoni.
KEGG pathway meax01100
Class: Pathway map

[Modules complete in this genome]
Adenine ribonucleotide biosynthesis, IMP => ADP,ATP (M00049)
Methanogenesis, CO2 => methane (M00567)
C5 isoprenoid biosynthesis, mevalonate pathway, archaea (M00849)
Thiamine biosynthesis, archaea, AIR (+ NAD+) => TMP/TPP (M00896)
